# Cardiolipin Biosynthesis CL(13:0/14:0/a-17:0/18:2(9Z,11Z)) (SMP0225696)

Organism: Homo sapiens
Category: Metabolite Pathway / Metabolic

## Reactions among these elements
1. Dihydroxyacetone phosphate + NADH => Glycerol 3-phosphate + NAD; catalysed by Glycerol-3-phosphate dehydrogenase [NAD(+)], cytoplasmic (GPD1)

## Proteins
Glycerol-3-phosphate dehydrogenase [NAD(+)], cytoplasmic (GPD1, P21695); 1-Acyl-sn-glycerol-3-phosphate acyltransferase epsilon (AGPAT5, Q9NUQ2); Phosphatidate cytidylyltransferase 2 (CDS2, O95674); CDP-diacylglycerol--glycerol-3-phosphate 3-phosphatidyltransferase, mitochondrial (PGS1, Q32NB8); Phosphatidylglycerophosphatase and protein-tyrosine phosphatase 1 (PTPMT1, Q8WUK0); Cardiolipin synthase (CRLS1, Q9UJA2); Glycerol-3-phosphate acyltransferase

## Genes in the diagram
GPAM

## Metabolites
CDP-DG(a-17:0/18:2(9Z,11Z)); Coenzyme A; Cytidine monophosphate; Cytidine triphosphate; Dihydroxyacetone phosphate; Glycerol 3-phosphate; Hydrogen Ion; NAD; NADH; PG(16:0/16:0); Phosphate; Pyrophosphate; Tetradecanoyl-CoA ; Tridecanoyl-CoA; Water

## Summary
Cardiolipin (CL) is an important component of the inner mitochondrial membrane where it constitutes about 20% of the total lipid composition. It is essential for the optimal function of numerous enzymes that are involved in mitochondrial energy metabolism (Wikipedia). Cardiolipin biosynthesis occurs mainly in the mitochondria, but there also exists an alternative synthesis route for CDP-diacylglycerol that takes place in the endoplasmic reticulum. This second route may supplement this pathway. All membrane-localized enzymes are coloured dark green in the image. First, dihydroxyacetone phosphate (or glycerone phosphate) from glycolysis is used by the cytosolic enzyme glycerol-3-phosphate dehydrogenase [NAD(+)] to synthesize sn-glycerol 3-phosphate. Second, the mitochondrial outer membrane enzyme glycerol-3-phosphate acyltransferase esterifies an acyl-group to the sn-1 position of sn-glycerol 3-phosphate to form 1-acyl-sn-glycerol 3-phosphate (lysophosphatidic acid or LPA). Third, the enzyme 1-acyl-sn-glycerol-3-phosphate acyltransferase converts LPA into phosphatidic acid (PA or 1,2-diacyl-sn-glycerol 3-phosphate) by esterifying an acyl-group to the sn-2 position of the glycerol backbone. PA is then transferred to the inner mitochondrial membrane to continue cardiolipin synthesis. Fourth, magnesium-dependent phosphatidate cytidylyltransferase catalyzes the conversion of PA into CDP-diacylglycerol. Fifth, CDP-diacylglycerol--glycerol-3-phosphate 3-phosphatidyltransferase synthesizes phosphatidylglycerophosphate (PGP). Sixth, phosphatidylglycerophosphatase and protein-tyrosine phosphatase dephosphorylates PGP to form phosphatidylglycerol (PG). Last, cardiolipin synthase catalyzes the synthesis of cardiolipin by transferring a phosphatidyl group from a second CDP-diacylglycerol to PG. It requires a divalent metal cation cofactor.

## References
PMID 16678169, PMID 21173190, PMID 22409430, PMID 18238778, PMID 24549054, PMID 7772607, PMID 14702039, PMID 17974005